One subsystem of . (ModelSEED/MicrobiomeNotebooks), a genome-scale metabolic model of Alistipes ihumii AP11: 17 reactions and 21 genes.
The model file names no subsystems; reactions are grouped by the subsystem or pathway that their identifiers have in BiGG, VMH, KEGG or MetaCyc, so a group may be only a fragment of its pathway.

reaction | equation | compartment | EC | gene rule | PMID
ATP:oxaloacetate carboxy-lyase (transphosphorylating;phosphoenolpyruvate-forming) | ATP + Oxaloacetate -> ADP + CO2 + Phosphoenolpyruvate | cytosol | 4.1.1.49 | BCGFLB_09065 | -
ATP:pyruvate 2-O-phosphotransferase | ADP + Phosphoenolpyruvate + H+ -> ATP + Pyruvate | cytosol | 2.7.1.40 | BCGFLB_01565 | -
pyruvate:thiamin diphosphate acetaldehydetransferase (decarboxylating) | Pyruvate + TPP + H+ -> CO2 + 2-Hydroxyethyl-ThPP | cytosol | 1.2.4.1, 2.2.1.6, 4.1.1.1 | BCGFLB_04125 or BCGFLB_04120 | -
rxn00544 | 2-Hydroxyethyl-ThPP -> TPP + Acetaldehyde | cytosol | 4.1.1.1 | - | -
Acetaldehyde:NAD+ oxidoreductase | H2O + NAD + Acetaldehyde -> NADH + Acetate + 2 H+ | cytosol | 1.2.1.3, 1.2.1.5 | BCGFLB_06760 | -
pyruvate:ferredoxin 2-oxidoreductase (CoA-acetylating) | CoA + Pyruvate + 2 Oxidizedferredoxin -> CO2 + Acetyl-CoA + H+ + 2 Reducedferredoxin | cytosol | 1.2.7.-, 1.2.7.1 | BCGFLB_02315 or BCGFLB_09645 or BCGFLB_02320 or BCGFLB_09650 or BCGFLB_02325 or BCGFLB_09645 | -
(S)-Lactate:NAD+ oxidoreductase | NADH + Pyruvate + H+ -> L-Lactate + NAD | cytosol | 1.1.1.27 | - | -
2-phospho-D-glycerate hydro-lyase (phosphoenolpyruvate-forming) | 2-Phospho-D-glycerate <-> H2O + Phosphoenolpyruvate | cytosol | 4.2.1.11 | BCGFLB_05985 | -
D-Glyceraldehyde-3-phosphate:NAD+ oxidoreductase(phosphorylating) | NAD + Phosphate + Glyceraldehyde3-phosphate <-> NADH + H+ + 1,3-Bisphospho-D-glycerate | cytosol | 1.2.1.12, 1.2.1.59 | BCGFLB_09575 | -
ATP:3-phospho-D-glycerate 1-phosphotransferase | ATP + 3-Phosphoglycerate <-> ADP + 1,3-Bisphospho-D-glycerate | cytosol | 2.7.2.3 | BCGFLB_08975 | -
D-glyceraldehyde-3-phosphate aldose-ketose-isomerase | Glyceraldehyde3-phosphate <-> Glycerone-phosphate | cytosol | 5.3.1.1 | BCGFLB_03640 | -
acetyl-CoA:enzyme N6-(dihydrolipoyl)lysine S-acetyltransferase | CoA + S-Acetyldihydrolipoamide -> Acetyl-CoA + Dihydrolipoamide | cytosol | 2.3.1.12 | BCGFLB_10220 | -
2-Phospho-D-glycerate 2,3-phosphomutase | 2-Phospho-D-glycerate <-> 3-Phosphoglycerate | cytosol | 5.4.2.1, 5.4.2.11, 5.4.2.12 | BCGFLB_11210 or BCGFLB_11210 or BCGFLB_02670 | -
alpha-D-Glucose 1-phosphate 1,6-phosphomutase | Glucose-1-phosphate <-> D-glucose-6-phosphate | cytosol | 5.4.2.2, 5.4.2.5 | BCGFLB_02525 | -
D-glucose 1-epimerase | D-Glucose <-> beta-D-Glucose | cytosol | 5.1.3.3 | BCGFLB_06930 or BCGFLB_09220 | -
ATP:alpha-D-glucose 6-phosphotransferase | ATP + ALPHA-D-GLUCOSE <-> ADP + H+ + 6-O-phosphonato-alpha-D-glucopyranose | cytosol | 2.7.1.1, 2.7.1.2 | BCGFLB_10115 | -
phosphoglucose mutase | Glucose-1-phosphate <-> 6-O-phosphonato-alpha-D-glucopyranose | cytosol | 5.4.2.2 | BCGFLB_02525 | -

Genes: BCGFLB_09065, BCGFLB_01565, BCGFLB_09575, BCGFLB_06760, BCGFLB_03640, BCGFLB_10220, BCGFLB_08975, BCGFLB_11210, BCGFLB_02670, BCGFLB_04125, BCGFLB_04120, BCGFLB_05985, BCGFLB_02525, BCGFLB_06930, BCGFLB_09220, BCGFLB_02315, BCGFLB_09645, BCGFLB_02320, BCGFLB_09650, BCGFLB_02325, BCGFLB_10115

Subsystem: Glycolysis / Gluconeogenesis